One subsystem of Path2Models BMID000000142170, a genome-scale metabolic model of Clostridium stercorarium subsp. stercorarium (strain ATCC 35414 / DSM 8532 / NCIMB 11754): 1 reaction and 1 gene.
The model assigns no subsystems; reactions are grouped by the KEGG pathway of their KEGG reaction, so a group may be only a fragment of its pathway. Arrows are two-way because the pipeline did not curate directions.

1. (1S,2R)-1-C-(indol-3-yl)glycerol 3-phosphate D-glyceraldehyde-3-phosphate-lyase, EC 4.1.2.8, 4.2.1.20
   indole + D-glyceraldehyde 3-phosphate <=> (1S,2R)-1-C-(indol-3-yl)glycerol 3-phosphate(2-)  (intracellular)
   Genes: Cst_c20130
   KEGG R02340

Subsystem: Benzoxazinoid biosynthesis